One subsystem of Negativibacillus_faecipullorum_corn_gapFilled_adapted (ParkinsonLab/Chicken_microbiome), a genome-scale metabolic model of an organism or community that the file does not name: 16 reactions and 2 genes.

1. ATP:2'-deoxy-5-hydroxymethylcytidine-5'-diphosphate phosphotransferase, EC 2.7.4.6
   ATP + 2'-Deoxy-5-hydroxymethylcytidine-5'-diphosphate ⇌ ADP + 2'-Deoxy-5-hydroxymethylcytidine-5'-triphosphate  (cytosol)
   Genes: k141_1648_5074_4448

2. ATP:UDP phosphotransferase, EC 2.7.4.6
   ATP + UDP ⇌ ADP + UTP  (cytosol)
   Genes: k141_1648_5074_4448

3. ATP:GDP phosphotransferase, EC 2.7.4.6
   ATP + GDP ⇌ ADP + GTP  (cytosol)
   Genes: k141_1648_5074_4448

4. ATP:nucleoside-diphosphate phosphotransferase, EC 2.7.4.6
   ATP + NDP ⇌ ADP + NTP  (cytosol)
   Genes: k141_1648_5074_4448

5. ATP:GTP 3'-diphosphotransferase, EC 2.7.6.5
   ATP + GTP → 2 H+ + AMP + Guanosine 5'-triphosphate,3'-diphosphate  (cytosol)
   Genes: k141_642_3028_5148

6. Guanosine 3'-diphosphate 5'-triphosphate 5'-phosphohydrolase, EC 3.6.1.40
   H2O + Guanosine 5'-triphosphate,3'-diphosphate → Phosphate + H+ + Guanosine 3',5'-bis(diphosphate)  (cytosol)

7. guanosine-3',5'-bis(diphosphate) 3'-diphosphohydrolase, EC 3.1.7.2
   H2O + Guanosine 3',5'-bis(diphosphate) → PPi + GDP  (cytosol)
   Genes: k141_642_3028_5148

8. ATP:CDP phosphotransferase, EC 2.7.4.6
   ATP + CDP ⇌ ADP + CTP  (cytosol)
   Genes: k141_1648_5074_4448

9. ATP:IDP phosphotransferase, EC 2.7.4.6
   ATP + IDP ⇌ ADP + ITP  (cytosol)
   Genes: k141_1648_5074_4448

10. ATP:dADP phosphotransferase, EC 2.7.4.6
   ATP + dADP ⇌ ADP + dATP  (cytosol)
   Genes: k141_1648_5074_4448

11. ATP:dGDP phosphotransferase, EC 2.7.4.6
   ATP + dGDP ⇌ ADP + dGTP  (cytosol)
   Genes: k141_1648_5074_4448

12. ATP:dTDP phosphotransferase, EC 2.7.4.6
   ATP + dTDP ⇌ ADP + TTP  (cytosol)
   Genes: k141_1648_5074_4448

13. ATP:dCDP phosphotransferase, EC 2.7.4.6
   ATP + dCDP ⇌ ADP + dCTP  (cytosol)
   Genes: k141_1648_5074_4448

14. ATP:dUDP phosphotransferase, EC 2.7.4.6
   ATP + dUDP ⇌ ADP + dUTP  (cytosol)
   Genes: k141_1648_5074_4448

15. ATP:dIDP phosphotransferase, EC 2.7.4.6
   ATP + dIDP ⇌ ADP + dITP  (cytosol)
   Genes: k141_1648_5074_4448

16. GDP diphosphokinase, EC 2.7.6.5
   ATP + GDP → 2 H+ + AMP + Guanosine 3',5'-bis(diphosphate)  (cytosol)
   Genes: k141_642_3028_5148

Subsystem: ppGpp biosynthesis